Pathway: Propanoate metabolism - Bacillus sp. Pc3
KEGG pathway bacp00640
Organism: Bacillus sp. Pc3 (Prokaryotes > Bacteria > Bacilli > Bacillus)
Derived from the reference map by orthology, which does not show that the pathway is active here.
Only part of this genome's gene assignments is listed here.
Class: Metabolism > Carbohydrate metabolism

Reactions
- 3-Oxopropanoate => Acetyl-CoA. 3-Oxopropanoate + CoA + NAD+ <=> Acetyl-CoA + CO2 + NADH + H+ (R00705, EC 1.2.1.18, 1.2.1.27). Catalysed by malonate-semialdehyde dehydrogenase (acetylating) / methylmalonate-semialdehyde dehydrogenase: SB24_10370.
- 3-Oxopropanoate => Acetyl-CoA. 3-Oxopropanoate + CoA + NADP+ <=> Acetyl-CoA + CO2 + NADPH + H+ (R00706, EC 1.2.1.18). Catalysed by malonate-semialdehyde dehydrogenase (acetylating) / methylmalonate-semialdehyde dehydrogenase: SB24_10370.
- Propanoyl-CoA => (S)-Methylmalonyl-CoA. ATP + Propanoyl-CoA + HCO3- <=> ADP + Orthophosphate + (S)-Methylmalonyl-CoA (R01859, EC 6.4.1.3). Catalysed by propionyl-CoA carboxylase beta subunit: SB24_17615.
- (S)-Methylmalonyl-CoA <=> (R)-Methylmalonyl-CoA. (R)-Methylmalonyl-CoA <=> (S)-Methylmalonyl-CoA (R02765, EC 5.1.99.1). Catalysed by methylmalonyl-CoA/ethylmalonyl-CoA epimerase: SB24_17610.
- Oxaloacetate + Propanoyl-CoA <=> 2-Methylcitrate. 2-Methylcitrate + CoA <=> Propanoyl-CoA + Oxaloacetate + H2O (R00931, EC 2.3.3.5). Catalysed by 2-methylcitrate synthase: SB24_15580.
- 2-Methylcitrate => (Z)-But-2-ene-1,2,3-tricarboxylate. 2-Methylcitrate <=> (Z)-But-2-ene-1,2,3-tricarboxylate + H2O (R04424, EC 4.2.1.79). Catalysed by 2-methylcitrate dehydratase: prpD (SB24_17520).
- (Z)-But-2-ene-1,2,3-tricarboxylate <=> (2S,3R)-3-Hydroxybutane-1,2,3-tricarboxylate. (2S,3R)-3-Hydroxybutane-1,2,3-tricarboxylate <=> (Z)-But-2-ene-1,2,3-tricarboxylate + H2O (R04425, EC 4.2.1.99). Catalysed by aconitate hydratase A / 2-methylisocitrate dehydratase: SB24_00785.
- (2S,3R)-3-Hydroxybutane-1,2,3-tricarboxylate <=> Succinate. (2S,3R)-3-Hydroxybutane-1,2,3-tricarboxylate <=> Pyruvate + Succinate (R00409, EC 4.1.3.30). Catalysed by methylisocitrate lyase: SB24_17525.
- Propanoyl-CoA <=> Propionyladenylate. Propionyladenylate + CoA <=> AMP + Propanoyl-CoA (R00926, EC 6.2.1.1). Catalysed by acetyl-CoA synthetase: SB24_15305, SB24_15420.
- Propionyladenylate <=> Propanoate. ATP + Propanoate <=> Diphosphate + Propionyladenylate (R01354, EC 6.2.1.1). Catalysed by acetyl-CoA synthetase: SB24_15305, SB24_15420.
- Propanoyl phosphate <=> Propanoyl-CoA. Propanoyl-CoA + Orthophosphate <=> Propanoyl phosphate + CoA (R00921, EC 2.3.1.8). Catalysed by phosphate acetyltransferase: eutD (SB24_11270).
- Thiamin diphosphate + 2-Oxobutanoate => 2-(alpha-Hydroxypropyl)thiamine diphosphate. 2-Oxobutanoate + Thiamin diphosphate <=> 2-(alpha-Hydroxypropyl)thiamine diphosphate + CO2 (R10996, EC 1.2.4.4). Catalysed by 2-oxoisovalerate dehydrogenase E1 component subunit alpha: SB24_17560; 2-oxoisovalerate dehydrogenase E1 component subunit beta: SB24_17565.
- 2-(alpha-Hydroxypropyl)thiamine diphosphate + Enzyme N6-(lipoyl)lysine <=> Enzyme N6-(S-propyldihydrolipoyl)lysine + Thiamin diphosphate (R10997, EC 1.2.4.4). Catalysed by 2-oxoisovalerate dehydrogenase E1 component subunit alpha: SB24_17560; 2-oxoisovalerate dehydrogenase E1 component subunit beta: SB24_17565.
- Enzyme N6-(S-propyldihydrolipoyl)lysine => Enzyme N6-(dihydrolipoyl)lysine + Propanoyl-CoA. Propanoyl-CoA + Enzyme N6-(dihydrolipoyl)lysine <=> CoA + Enzyme N6-(S-propyldihydrolipoyl)lysine (R10998, EC 2.3.1.168). Catalysed by 2-oxoisovalerate dehydrogenase E2 component (dihydrolipoyl transacylase): SB24_17570.
- Enzyme N6-(dihydrolipoyl)lysine => Enzyme N6-(lipoyl)lysine. Enzyme N6-(dihydrolipoyl)lysine + NAD+ <=> Enzyme N6-(lipoyl)lysine + NADH + H+ (R07618, EC 1.8.1.4). Catalysed by dihydrolipoyl dehydrogenase: SB24_02465, acoL (SB24_05750), SB24_17555.
- Propanoate <=> Propanoyl phosphate. ATP + Propanoate <=> ADP + Propanoyl phosphate (R01353, EC 2.7.2.1). Catalysed by acetate kinase: SB24_15465.
- Propenoyl-CoA => Propanoyl-CoA. Propanoyl-CoA + NADP+ <=> Propenoyl-CoA + NADPH + H+ (R00919, EC 1.3.1.-). Catalysed by acrylyl-CoA reductase (NADPH): SB24_06735.
- beta-Alanine <=> 3-Oxopropanoate. beta-Alanine + 2-Oxoglutarate <=> 3-Oxopropanoate + L-Glutamate (R00908, EC 2.6.1.19). Catalysed by 4-aminobutyrate aminotransferase / (S)-3-amino-2-methylpropionate transaminase / 5-aminovalerate transaminase: SB24_07740.
- Acetyl-CoA => Malonyl-CoA. ATP + Acetyl-CoA + HCO3- <=> ADP + Orthophosphate + Malonyl-CoA (R00742, EC 6.4.1.2). Catalysed by acetyl-CoA carboxylase, biotin carboxylase subunit: SB24_00470, SB24_17385; acetyl-CoA carboxylase carboxyl transferase subunit alpha: SB24_15545; acetyl-CoA carboxylase carboxyl transferase subunit beta: SB24_15540; acetyl-CoA carboxylase biotin carboxyl carrier protein: SB24_00475, SB24_17380.
- (S)-Methylmalonate semialdehyde => Propanoyl-CoA. (S)-Methylmalonate semialdehyde + CoA + NAD+ <=> Propanoyl-CoA + CO2 + NADH + H+ (R00935, EC 1.2.1.27). Catalysed by malonate-semialdehyde dehydrogenase (acetylating) / methylmalonate-semialdehyde dehydrogenase: SB24_10370.
- Succinate <=> Succinyl-CoA. ATP + Succinate + CoA <=> ADP + Orthophosphate + Succinyl-CoA (R00405, EC 6.2.1.5). Catalysed by succinyl-CoA synthetase alpha subunit: SB24_01740; succinyl-CoA synthetase beta subunit: sucC (SB24_01745).
- 2-Hydroxybutanoic acid <=> 2-Oxobutanoate. 2-Hydroxybutanoic acid + NAD+ <=> 2-Oxobutanoate + NADH + H+ (R01000, EC 1.1.1.27). Catalysed by L-lactate dehydrogenase: SB24_08160.
- Glycerone phosphate => Methylglyoxal. Glycerone phosphate <=> Methylglyoxal + Orthophosphate (R01016, EC 4.2.3.3). Catalysed by methylglyoxal synthase: SB24_18400.
- Hydroxyacetone => Propane-1,2-diol. Propane-1,2-diol + NAD+ <=> Hydroxyacetone + NADH + H+ (R10717, EC 1.1.1.6). Catalysed by glycerol dehydrogenase: SB24_06865.
- (S)-Lactaldehyde <=> Methylglyoxal. (S)-Lactaldehyde + NADP+ <=> Methylglyoxal + NADPH + H+ (R02260, EC 1.1.1.283). Catalysed by methylglyoxal/glyoxal reductase: SB24_13455, SB24_15625.
- (S)-Lactaldehyde <=> Methylglyoxal. (S)-Lactaldehyde + NAD+ <=> Methylglyoxal + NADH + H+ (R10715, EC 1.1.1.6). Catalysed by glycerol dehydrogenase: SB24_06865.

Modules complete in this genome
- Methylcitrate cycle (M00982)
